# Cardiolipin Biosynthesis CL(11:0/11:0/18:0/22:0) (SMP0182612, PW184304)

Organism: Homo sapiens
Category: Metabolite Pathway / Metabolic

## Reactions among these elements
1. Dihydroxyacetone phosphate + NADH => Glycerol 3-phosphate + NAD; catalyst: Glycerol-3-phosphate dehydrogenase [NAD(+)], cytoplasmic (GPD1)

## Proteins
Glycerol-3-phosphate dehydrogenase [NAD(+)], cytoplasmic (GPD1, P21695); 1-Acyl-sn-glycerol-3-phosphate acyltransferase epsilon (AGPAT5, Q9NUQ2); Phosphatidate cytidylyltransferase 2 (CDS2, O95674); CDP-diacylglycerol--glycerol-3-phosphate 3-phosphatidyltransferase, mitochondrial (PGS1, Q32NB8); Phosphatidylglycerophosphatase and protein-tyrosine phosphatase 1 (PTPMT1, Q8WUK0); Cardiolipin synthase (CRLS1, Q9UJA2); Glycerol-3-phosphate acyltransferase

## Genes in the diagram
GPAM

## Metabolites
CDP-DG(18:0/22:0); Coenzyme A; Cytidine monophosphate; Cytidine triphosphate; Dihydroxyacetone phosphate; Glycerol 3-phosphate; Hydrogen Ion; NAD; NADH; PG(16:0/16:0); Phosphate; Pyrophosphate; Undecanoyl-CoA; Water

## Summary
Cardiolipin (CL) is an important component of the inner mitochondrial membrane where it constitutes about 20% of the total lipid composition. It is essential for the optimal function of numerous enzymes that are involved in mitochondrial energy metabolism (Wikipedia). Cardiolipin biosynthesis occurs mainly in the mitochondria, but there also exists an alternative synthesis route for CDP-diacylglycerol that takes place in the endoplasmic reticulum. This second route may supplement this pathway. All membrane-localized enzymes are coloured dark green in the image. First, dihydroxyacetone phosphate (or glycerone phosphate) from glycolysis is used by the cytosolic enzyme glycerol-3-phosphate dehydrogenase [NAD(+)] to synthesize sn-glycerol 3-phosphate. Second, the mitochondrial outer membrane enzyme glycerol-3-phosphate acyltransferase esterifies an acyl-group to the sn-1 position of sn-glycerol 3-phosphate to form 1-acyl-sn-glycerol 3-phosphate (lysophosphatidic acid or LPA). Third, the enzyme 1-acyl-sn-glycerol-3-phosphate acyltransferase converts LPA into phosphatidic acid (PA or 1,2-diacyl-sn-glycerol 3-phosphate) by esterifying an acyl-group to the sn-2 position of the glycerol backbone. PA is then transferred to the inner mitochondrial membrane to continue cardiolipin synthesis. Fourth, magnesium-dependent phosphatidate cytidylyltransferase catalyzes the conversion of PA into CDP-diacylglycerol. Fifth, CDP-diacylglycerol--glycerol-3-phosphate 3-phosphatidyltransferase synthesizes phosphatidylglycerophosphate (PGP). Sixth, phosphatidylglycerophosphatase and protein-tyrosine phosphatase dephosphorylates PGP to form phosphatidylglycerol (PG). Last, cardiolipin synthase catalyzes the synthesis of cardiolipin by transferring a phosphatidyl group from a second CDP-diacylglycerol to PG. It requires a divalent metal cation cofactor.

## References
PMID 16678169, PMID 21173190, PMID 22409430, PMID 18238778, PMID 24549054, PMID 7772607, PMID 14702039, PMID 17974005